De Novo Triacylglycerol Biosynthesis TG(24:0/14:0/20:1(11Z)) (SMP0169896)

Organism: Rattus norvegicus
Category: Metabolite Pathway / Metabolic
Propagated by homology from SMP0020077

Reactions among these elements:
1. Dihydroxyacetone phosphate + NADH => Glycerol 3-phosphate + NAD; catalyst: Glycerol-3-phosphate dehydrogenase [NAD(+)], cytoplasmic
2. Tetracosanoyl-CoA   + Glycerol 3-phosphate => Coenzyme A + LysoPA(24:0/0:0); catalyst: Glycerol-3-phosphate acyltransferase (Gpat2)
3. LysoPA(24:0/0:0) + Tetradecanoyl-CoA  => Coenzyme A + PA(24:0/14:0); catalyst: 1-Acyl-sn-glycerol-3-phosphate acyltransferase
4. PA(24:0/14:0) + Water => DG(24:0/14:0/0:0) + Phosphate; catalyst: Phosphatidate phosphatase
5. DG(24:0/14:0/0:0) + Gondoyl-CoA => TG(24:0/14:0/20:1(11Z)) + Coenzyme A; catalyst: Diacylglycerol O-acyltransferase

Proteins:
Glycerol-3-phosphate dehydrogenase [NAD(+)], cytoplasmic (Gpd1, Q5I0F4)

Metabolites:
Coenzyme A; DG(24:0/14:0/0:0); Dihydroxyacetone phosphate; Glycerol 3-phosphate; Gondoyl-CoA; Hydrogen Ion; LysoPA(24:0/0:0); NAD; NADH; PA(24:0/14:0); Phosphate; Tetracosanoyl-CoA  ; Tetradecanoyl-CoA ; TG(24:0/14:0/20:1(11Z)); Water

Description:
A triglyceride (TG, triacylglycerol, TAG, or triacylglyceride) is an ester derived from glycerol and three fatty acids. Triglycerides are the main constituents of body fat in humans and other animals, as well as vegetable fat. They are also present in the blood to enable the bidirectional transference of adipose fat and blood glucose from the liver, and are a major component of human skin oils. (Wikipedia) De novo biosynthesis of triglycerides is also known as the phosphatidic acid pathway, and it is mainly associated with the liver and adipose tissue. All membrane-localized enzymes are coloured dark green in the image. First, dihydroxyacetone phosphate (or glycerone phosphate) from glycolysis is used by the cytosolic enzyme glycerol-3-phosphate dehydrogenase [NAD(+)] to synthesize sn-glycerol 3-phosphate. Second, the mitochondrial outer membrane enzyme glycerol-3-phosphate acyltransferase esterifies an acyl-group to the sn-1 position of sn-glycerol 3-phosphate to form 1-acyl-sn-glycerol 3-phosphate (lysophosphatidic acid or LPA). The next three steps are localized to the endoplasmic reticulum membrane. The enzyme 1-acyl-sn-glycerol-3-phosphate acyltransferase converts LPA into phosphatidic acid (1,2-diacyl-sn-glycerol 3-phosphate) by esterifying an acyl-group to the sn-2 position of the glycerol backbone. Next, magnesium-dependent phosphatidate phosphatase catalyzes the conversion of phosphatidic acid into diacylglycerol. Last, the enzyme diacylglycerol O-acyltransferase synthesizes triacylglycerol from diacylglycerol and a fatty acyl-CoA.

References:
PMID 15057822, PMID 22673903